# Cardiolipin Biosynthesis CL(13:0/13:0/15:0/i-16:0) (SMP0665604)

Organism: Rattus norvegicus
Category: Metabolite Pathway / Metabolic
Propagated by homology from SMP0225093

## Summary
Cardiolipin (CL) is an important component of the inner mitochondrial membrane where it constitutes about 20% of the total lipid composition. It is essential for the optimal function of numerous enzymes that are involved in mitochondrial energy metabolism (Wikipedia). Cardiolipin biosynthesis occurs mainly in the mitochondria, but there also exists an alternative synthesis route for CDP-diacylglycerol that takes place in the endoplasmic reticulum. This second route may supplement this pathway. All membrane-localized enzymes are coloured dark green in the image. First, dihydroxyacetone phosphate (or glycerone phosphate) from glycolysis is used by the cytosolic enzyme glycerol-3-phosphate dehydrogenase [NAD(+)] to synthesize sn-glycerol 3-phosphate. Second, the mitochondrial outer membrane enzyme glycerol-3-phosphate acyltransferase esterifies an acyl-group to the sn-1 position of sn-glycerol 3-phosphate to form 1-acyl-sn-glycerol 3-phosphate (lysophosphatidic acid or LPA). Third, the enzyme 1-acyl-sn-glycerol-3-phosphate acyltransferase converts LPA into phosphatidic acid (PA or 1,2-diacyl-sn-glycerol 3-phosphate) by esterifying an acyl-group to the sn-2 position of the glycerol backbone. PA is then transferred to the inner mitochondrial membrane to continue cardiolipin synthesis. Fourth, magnesium-dependent phosphatidate cytidylyltransferase catalyzes the conversion of PA into CDP-diacylglycerol. Fifth, CDP-diacylglycerol--glycerol-3-phosphate 3-phosphatidyltransferase synthesizes phosphatidylglycerophosphate (PGP). Sixth, phosphatidylglycerophosphatase and protein-tyrosine phosphatase dephosphorylates PGP to form phosphatidylglycerol (PG). Last, cardiolipin synthase catalyzes the synthesis of cardiolipin by transferring a phosphatidyl group from a second CDP-diacylglycerol to PG. It requires a divalent metal cation cofactor.

## References
PMID 15057822, PMID 22673903, PMID 15489334, PMID 15632090